De Novo Triacylglycerol Biosynthesis TG(i-20:0/14:0/i-18:0) (SMP0103755, PW104795)

Organism: Mus musculus
Category: Metabolic
Propagated by homology from PW040852

Reactions and transport
1. NADH + Dihydroxyacetone phosphate + Hydrogen Ion => NAD + Glycerol 3-phosphate; catalysed by Glycerol-3-phosphate dehydrogenase [NAD(+)], cytoplasmic (Gpd1)
2. Isoeicosanoyl-CoA + Glycerol 3-phosphate => Coenzyme A + LPA(i-20:0/0:0); catalysed by Glycerol-3-phosphate acyltransferase 1, mitochondrial (Gpam)
3. Transport: LPA(i-20:0/0:0) [Mitochondrial Outer Membrane] => LPA(i-20:0/0:0) [Endoplasmic Reticulum Membrane]
4. LPA(i-20:0/0:0) + Tetradecanoyl-CoA => Coenzyme A + PA(i-20:0/14:0); catalysed by 1-acyl-sn-glycerol-3-phosphate acyltransferase beta (Agpat2)
5. Water + PA(i-20:0/14:0) => DG(i-20:0/14:0/0:0) + Phosphate; catalysed by Phosphatidate phosphatase LPIN1 (Lpin1)
6. DG(i-20:0/14:0/0:0) + Isooctadecanoyl-CoA => Coenzyme A + TG(i-20:0/14:0/i-18:0); catalysed by Diacylglycerol O-acyltransferase 1 (Dgat1)

Linked pathways
Glycolysis via Dihydroxyacetone phosphate

Proteins
Diacylglycerol O-acyltransferase 1 (Dgat1, Q9Z2A7); Glycerol-3-phosphate acyltransferase 1, mitochondrial (Gpam, Q61586); Phosphatidate phosphatase LPIN1 (Lpin1, Q91ZP3); 1-acyl-sn-glycerol-3-phosphate acyltransferase beta (Agpat2, Q8K3K7); Glycerol-3-phosphate dehydrogenase [NAD(+)], cytoplasmic (Gpd1, P13707)

Metabolites
Coenzyme A; DG(i-20:0/14:0/0:0); Dihydroxyacetone phosphate; Glycerol 3-phosphate; Hydrogen Ion; Isoeicosanoyl-CoA; Isooctadecanoyl-CoA; LPA(i-20:0/0:0); NAD; NADH; PA(i-20:0/14:0); Phosphate; TG(i-20:0/14:0/i-18:0); Tetradecanoyl-CoA; Water

Summary
A triglyceride (TG, triacylglycerol, TAG, or triacylglyceride) is an ester derived from glycerol and three fatty acids. Triglycerides are the main constituents of body fat in humans and other animals, as well as vegetable fat. They are also present in the blood to enable the bidirectional transference of adipose fat and blood glucose from the liver, and are a major component of human skin oils (Wikipedia). De novo biosynthesis of triglycerides is also known as the phosphatidic acid pathway, and it is mainly associated with the liver and adipose tissue. All membrane-localized enzymes are coloured dark green in the image. First, dihydroxyacetone phosphate (or glycerone phosphate) from glycolysis is used by the cytosolic enzyme glycerol-3-phosphate dehydrogenase [NAD(+)] to synthesize sn-glycerol 3-phosphate. Second, the mitochondrial outer membrane enzyme glycerol-3-phosphate acyltransferase esterifies an acyl-group to the sn-1 position of sn-glycerol 3-phosphate to form 1-acyl-sn-glycerol 3-phosphate (lysophosphatidic acid or LPA). The next three steps are localized to the endoplasmic reticulum membrane. The enzyme 1-acyl-sn-glycerol-3-phosphate acyltransferase converts LPA into phosphatidic acid (1,2-diacyl-sn-glycerol 3-phosphate) by esterifying an acyl-group to the sn-2 position of the glycerol backbone. Next, magnesium-dependent phosphatidate phosphatase catalyzes the conversion of phosphatidic acid into diacylglycerol. Last, the enzyme diacylglycerol O-acyltransferase synthesizes triacylglycerol from diacylglycerol and a fatty acyl-CoA.

References
PMID 8944226